One subsystem of KBase model GCF_000283655.1, a genome-scale metabolic model of Azospirillum lipoferum 4B: 55 reactions and 60 genes.
The model file names no subsystems; reactions are grouped by the subsystem or pathway that their identifiers have in BiGG, VMH, KEGG or MetaCyc, so a group may be only a fragment of its pathway.

1. guanosine-3',5'-bis(diphosphate) 3'-diphosphohydrolase, EC 3.1.7.2
   H2O + Guanosine 3',5'-bis(diphosphate) → PPi + GDP  (cytosol)
   Genes: AZOLI_RS06610

2. ATP:AMP phosphotransferase, EC 2.7.4.3
   ATP + AMP + H+ ⇌ 2 ADP  (cytosol)
   Genes: AZOLI_RS02050

3. AMP phosphoribohydrolase, EC 3.2.2.4
   H2O + AMP ⇌ ribose-5-phosphate + Adenine  (cytosol)
   Genes: AZOLI_RS02975

4. Adenine aminohydrolase, EC 3.5.4.2
   H2O + H+ + Adenine → NH3 + HYXN  (cytosol)
   Genes: AZOLI_RS28255

5. inosine:phosphate alpha-D-ribosyltransferase, EC 2.4.2.1, 2.4.2.15
   Phosphate + Inosine ⇌ HYXN + Ribose 1-phosphate  (cytosol)
   Genes: AZOLI_RS15970

6. hypoxanthine:NAD+ oxidoreductase, EC 1.17.1.4
   H2O + NAD + HYXN ⇌ NADH + H+ + XAN  (cytosol)
   Genes: AZOLI_RS19820 or (AZOLI_RS23885 and AZOLI_RS23880) or AZOLI_RS23875 or AZOLI_RS23875

7. xanthine:NAD+ oxidoreductase, EC 1.1.1.204, 1.17.1.4
   H2O + NAD + XAN → NADH + H+ + Urate  (cytosol)
   Genes: AZOLI_RS19820 or (AZOLI_RS23875 and AZOLI_RS23885 and AZOLI_RS23880)

8. XMP:pyrophosphate phosphoribosyltransferase, EC 2.4.2.22, 2.4.2.8
   PRPP + XAN → PPi + H+ + XMP  (cytosol)
   Genes: AZOLI_RS13895

9. Xanthosine-5'-phosphate:L-glutamine amido-ligase (AMP-forming), EC 6.3.5.2
   H2O + ATP + L-Glutamine + XMP → PPi + AMP + L-Glutamate + 3 H+ + GMP  (cytosol)
   Genes: AZOLI_RS06645

10. inosine-5'-phosphate:NADP+ oxidoreductase (aminating), EC 1.6.6.8, 1.7.1.7
   NADPH + 2 H+ + GMP → NADP + NH3 + IMP  (cytosol)
   Genes: AZOLI_RS27980

11. IMP:L-aspartate ligase (GDP-forming), EC 6.3.4.4
   GTP + L-Aspartate + IMP → Phosphate + GDP + 2 H+ + Adenylosuccinate  (cytosol)
   Genes: AZOLI_RS22670

12. N6-(1,2-dicarboxyethyl)AMP AMP-lyase (fumarate-forming), EC 4.3.2.2
   Adenylosuccinate ⇌ AMP + Fumarate  (cytosol)
   Genes: AZOLI_RS02375

13. 1-(5'-Phosphoribosyl)-5-amino-4-(N-succinocarboxamide)-imidazole AMP-lyase, EC 4.3.2.2
   SAICAR ⇌ H+ + Fumarate + AICAR  (cytosol)
   Genes: AZOLI_RS02375

14. 10-Formyltetrahydrofolate:5'-phosphoribosyl-5-amino-4-imidazolecarboxamide formyltransferase, EC 2.1.2.3
   10-Formyltetrahydrofolate + AICAR ⇌ Tetrahydrofolate + FAICAR  (cytosol)
   Genes: AZOLI_RS11970

15. 10-Formyltetrahydrofolate:5'-phosphoribosylglycinamide formyltransferase, EC 2.1.2.2
   10-Formyltetrahydrofolate + GAR ⇌ H+ + Tetrahydrofolate + N-Formyl-GAR  (cytosol)
   Genes: AZOLI_RS05155

16. 5'-Phosphoribosylformylglycinamide:L-glutamine amido-ligase (ADP-forming), EC 6.3.5.3
   H2O + ATP + L-Glutamine + N-Formyl-GAR → ADP + Phosphate + L-Glutamate + H+ + 5'-Phosphoribosylformylglycinamidine  (cytosol)
   Genes: AZOLI_RS02210 and AZOLI_RS10195 and AZOLI_RS10200

17. 2-(Formamido)-N1-(5-phosphoribosyl)acetamidine cyclo-ligase (ADP-forming), EC 6.3.3.1
   ATP + 5'-Phosphoribosylformylglycinamidine ⇌ ADP + Phosphate + H+ + AIR  (cytosol)
   Genes: AZOLI_RS05160

18. IMP 1,2-hydrolase (decyclizing), EC 2.1.2.3, 3.5.4.10
   H2O + IMP ⇌ FAICAR  (cytosol)
   Genes: AZOLI_RS11970

19. Inosine 5'-monophosphate phosphohydrolase, EC 3.1.3.5, 3.1.3.99
   H2O + IMP → Phosphate + Inosine  (cytosol)
   Genes: AZOLI_RS16465 and AZOLI_RS22170

20. IMP:NAD+ oxidoreductase, EC 1.1.1.205
   H2O + NAD + IMP ⇌ NADH + H+ + XMP  (cytosol)
   Genes: AZOLI_RS15160 and AZOLI_RS23145 and AZOLI_RS09295 and AZOLI_RS15130 and AZOLI_RS18425

21. Xanthosine 5'-phosphate phosphohydrolase, EC 3.1.3.5
   H2O + XMP → Phosphate + Xanthosine  (cytosol)
   Genes: AZOLI_RS16465 and AZOLI_RS22170

22. Xanthosine:orthophosphate ribosyltransferase, EC 2.4.2.-, 2.4.2.1
   Phosphate + Xanthosine ⇌ XAN + Ribose 1-phosphate  (cytosol)
   Genes: AZOLI_RS15970

23. guanosine:phosphate alpha-D-ribosyltransferase, EC 2.4.2.1, 2.4.2.15
   Phosphate + Guanosine ⇌ Guanine + Ribose 1-phosphate  (cytosol)
   Genes: AZOLI_RS15970

24. GMP:diphosphate 5-phospho-alpha-D-ribosyltransferase, EC 2.4.2.22, 2.4.2.7, 2.4.2.8
   PRPP + Guanine → PPi + H+ + GMP  (cytosol)
   Genes: AZOLI_RS13895

25. Guanosine 5'-monophosphate phosphohydrolase, EC 3.1.3.5
   H2O + GMP → Phosphate + Guanosine  (cytosol)
   Genes: AZOLI_RS16465 and AZOLI_RS22170

26. ATP:GMP phosphotransferase, EC 2.7.4.8
   ATP + H+ + GMP ⇌ ADP + GDP  (cytosol)
   Genes: AZOLI_RS04575

27. Deoxyguanosine:orthophosphate ribosyltransferase, EC 2.4.2.1, 2.4.2.4
   Phosphate + Deoxyguanosine ⇌ Guanine + deoxyribose-1-phosphate  (cytosol)
   Genes: AZOLI_RS15970

28. Guanine aminohydrolase, EC 3.5.4.3
   H2O + H+ + Guanine → NH3 + XAN  (cytosol)
   Genes: AZOLI_RS25860

29. Deoxyadenosine:orthophosphate ribosyltransferase, EC 2.4.2.1
   Phosphate + Deoxyadenosine ⇌ Adenine + deoxyribose-1-phosphate  (cytosol)
   Genes: AZOLI_RS15970

30. AMP:diphosphate phospho-D-ribosyltransferase, EC 2.4.2.7, 2.4.2.8
   PRPP + Adenine → PPi + AMP + H+  (cytosol)
   Genes: AZOLI_RS28300

31. Adenosine:phosphate alpha-D-ribosyltransferase, EC 2.4.2.1
   Phosphate + Adenosine ⇌ Adenine + Ribose 1-phosphate  (cytosol)
   Genes: AZOLI_RS15970

32. Deoxyinosine:orthophosphate ribosyltransferase, EC 2.4.2.1, 2.4.2.4
   Phosphate + Deoxyinosine ⇌ HYXN + deoxyribose-1-phosphate  (cytosol)
   Genes: AZOLI_RS15970

33. 1-(5-Phospho-D-ribosyl)-5-amino-4-imidazolecarboxylate carboxy-lyase, EC 4.1.1.21
   H+ + 5'-Phosphoribosyl-4-carboxy-5-aminoimidazole → CO2 + AIR  (cytosol)
   Genes: (AZOLI_RS06250 and AZOLI_RS06245) or AZOLI_RS06250 or AZOLI_RS06245

34. 2'-Deoxyguanosine 5'-monophosphate phosphohydrolase, EC 3.1.3.5
   H2O + dGMP → Phosphate + Deoxyguanosine  (cytosol)
   Genes: AZOLI_RS16465 and AZOLI_RS22170

35. rxn04457
   5-Hydroxy-2-oxo-4-ureido-2,5-dihydro-1H-imidazole-5-carboxylate → CO2 + (R)-Allantoin  (cytosol)

36. 5-phosphoribosylamine:diphosphate phospho-alpha-D-ribosyltransferase (glutamate-amidating), EC 2.4.2.14
   H2O + L-Glutamine + PRPP → PPi + L-Glutamate + H+ + 5-Phosphoribosylamine  (cytosol)
   Genes: AZOLI_RS05145

37. 5-Phospho-D-ribosylamine:glycine ligase (ADP-forming), EC 6.3.4.13
   ATP + Glycine + 5-Phosphoribosylamine → ADP + Phosphate + H+ + GAR  (cytosol)
   Genes: AZOLI_RS08485

38. ATP:GDP phosphotransferase, EC 2.7.4.6
   ATP + GDP ⇌ ADP + GTP  (cytosol)
   Genes: AZOLI_RS04250

39. Adenosine 5'-monophosphate phosphohydrolase, EC 3.1.3.5
   H2O + AMP → Phosphate + Adenosine  (cytosol)
   Genes: AZOLI_RS16465 and AZOLI_RS22170

40. ATP:adenosine 5'-phosphotransferase, EC 2.7.1.20, 2.7.1.74
   ATP + Adenosine → ADP + AMP + H+  (cytosol)

41. ATP:(d)GMP phosphotransferase, EC 2.7.4.12, 2.7.4.8
   ATP + H+ + dGMP ⇌ ADP + dGDP  (cytosol)
   Genes: AZOLI_RS04575

42. ATP:dGDP phosphotransferase, EC 2.7.4.6
   ATP + dGDP ⇌ ADP + dGTP  (cytosol)
   Genes: AZOLI_RS04250

43. 1-(5-Phosphoribosyl)-5-amino-4-carboxyimidazole:L-aspartate ligase (ADP-forming), EC 6.3.2.6
   ATP + L-Aspartate + 5'-Phosphoribosyl-4-carboxy-5-aminoimidazole → ADP + Phosphate + H+ + SAICAR  (cytosol)
   Genes: AZOLI_RS02205 and AZOLI_RS25705

44. ATP:IDP phosphotransferase, EC 2.7.4.6
   ATP + IDP ⇌ ADP + ITP  (cytosol)
   Genes: AZOLI_RS04250

45. ADPribose ribophosphohydrolase, EC 3.6.1.-, 3.6.1.13, 3.6.1.21
   H2O + ADPribose → AMP + 2 H+ + ribose-5-phosphate  (cytosol)
   Genes: AZOLI_RS05125 and AZOLI_RS29600 and AZOLI_RS06895 and AZOLI_RS11040

46. ATP:sulfate adenylyltransferase, EC 2.7.7.4
   ATP + Sulfate ⇌ PPi + APS  (cytosol)
   Genes: (AZOLI_RS29965 and AZOLI_RS03310) or AZOLI_RS03305

47. ATP:adenylylsulfate 3'-phosphotransferase, EC 2.7.1.25
   ATP + APS ⇌ ADP + 3-phosphoadenylylsulfate + H+  (cytosol)
   Genes: AZOLI_RS03305

48. ATP:GTP 3'-diphosphotransferase, EC 2.7.6.5
   ATP + GTP ⇌ AMP + 2 H+ + Guanosine 5'-triphosphate,3'-diphosphate  (cytosol)
   Genes: AZOLI_RS06610

49. ATP diphosphate-lyase (cyclizing; 3',5'-cyclic-AMP-forming), EC 4.6.1.1
   ATP → PPi + H+ + cAMP  (cytosol)
   Genes: (AZOLI_RS12900 and AZOLI_RS06015 and AZOLI_RS24895 and AZOLI_RS00510 and AZOLI_RS23325 and AZOLI_RS10015 and AZOLI_RS22650 and AZOLI_RS10115 and AZOLI_RS11460) or (AZOLI_RS12900 and AZOLI_RS06015 and AZOLI_RS24895 and AZOLI_RS00510 and AZOLI_RS23325 and AZOLI_RS10015 and AZOLI_RS22650 and AZOLI_RS10115 and AZOLI_RS11460)

50. Urea amidohydrolase, EC 3.5.1.5
   H2O + 2 H+ + Urea → CO2 + 2 NH3  (cytosol)
   Genes: (AZOLI_RS09775 and AZOLI_RS09780 and AZOLI_RS09770) or (AZOLI_RS09755 and AZOLI_RS09760 and AZOLI_RS09785 and AZOLI_RS09750)

51. ATP:dAMP phosphotransferase, EC 2.7.4.11, 2.7.4.3
   ATP + H+ + dAMP ⇌ ADP + dADP  (cytosol)
   Genes: AZOLI_RS02050

52. ATP:dADP phosphotransferase, EC 2.7.4.6
   ATP + dADP ⇌ ADP + dATP  (cytosol)
   Genes: AZOLI_RS04250

53. 2'-Deoxyadenosine 5'-monophosphate phosphohydrolase, EC 3.1.3.5
   H2O + dAMP → Phosphate + Deoxyadenosine  (cytosol)
   Genes: AZOLI_RS16465 and AZOLI_RS22170

54. 2'-Deoxyadenosine 5'-triphosphate:oxydized-thioredoxin 2'-oxidoreductase, EC 1.17.4.2
   ATP + trdrd → H2O + dATP + trdox  (cytosol)

55. 2'-Deoxyguanosine 5'-triphosphate:oxydized-thioredoxin 2'-oxidoreductase, EC 1.17.4.2
   GTP + trdrd → H2O + dGTP + trdox  (cytosol)

Subsystem: Purine metabolism